A KEGG organism pathway
Organism: Klebsiella pneumoniae subsp. pneumoniae KPNIH24 (Prokaryotes > Bacteria > Enterobacteria > Klebsiella)
The steps and any description are KEGG's general ones. This genome's genes are matched to them by orthology.

[Reactions]
* Phosphonoacetaldehyde => Acetaldehyde. Phosphonoacetaldehyde + H2O <=> Acetaldehyde + Orthophosphate (R00747, EC 3.11.1.1). Catalysed by phosphonoacetaldehyde hydrolase: KPNIH24_26040.
* Methylphosphonate => alpha-D-Ribose 1-methylphosphonate 5-triphosphate. ATP + Methylphosphonate <=> alpha-D-Ribose 1-methylphosphonate 5-triphosphate + Adenine (R10185, EC 2.7.8.37). Catalysed by alpha-D-ribose 1-methylphosphonate 5-triphosphate synthase subunit PhnL: KPNIH24_01765; alpha-D-ribose 1-methylphosphonate 5-triphosphate synthase subunit PhnI: KPNIH24_01780; alpha-D-ribose 1-methylphosphonate 5-triphosphate synthase subunit PhnH: phnH (KPNIH24_01785); alpha-D-ribose 1-methylphosphonate 5-triphosphate synthase subunit PhnG: KPNIH24_01790.
* alpha-D-Ribose 1-methylphosphonate 5-triphosphate => alpha-D-Ribose 1-methylphosphonate 5-phosphate. alpha-D-Ribose 1-methylphosphonate 5-triphosphate + H2O <=> alpha-D-Ribose 1-methylphosphonate 5-phosphate + Diphosphate (R10186, EC 3.6.1.63). Catalysed by alpha-D-ribose 1-methylphosphonate 5-triphosphate diphosphatase: KPNIH24_01760.
* alpha-D-Ribose 1-methylphosphonate 5-phosphate => Methane + alpha-D-Ribose 1,2-cyclic phosphate 5-phosphate. alpha-D-Ribose 1-methylphosphonate 5-phosphate + S-Adenosyl-L-methionine + Reduced acceptor <=> alpha-D-Ribose 1,2-cyclic phosphate 5-phosphate + Methane + L-Methionine + 5'-Deoxyadenosine + Acceptor (R10204, EC 4.7.1.1). Catalysed by alpha-D-ribose 1-methylphosphonate 5-phosphate C-P lyase: KPNIH24_01775.
* alpha-D-Ribose 1,2-cyclic phosphate 5-phosphate => D-Ribose 1,5-bisphosphate. alpha-D-Ribose 1,2-cyclic phosphate 5-phosphate + H2O <=> D-Ribose 1,5-bisphosphate (R10205, EC 3.1.4.55). Catalysed by phosphoribosyl 1,2-cyclic phosphate phosphodiesterase: phnP (KPNIH24_01750).
* 2-Aminoethylphosphonate => Phosphonoacetaldehyde. 2-Aminoethylphosphonate + Pyruvate <=> Phosphonoacetaldehyde + L-Alanine (R04152, EC 2.6.1.37). Catalysed by 2-aminoethylphosphonate-pyruvate transaminase: KPNIH24_26035.

[Compounds on the reference map, across all species]
Pyruvate; Acetate; Glycine; Formate; Phosphoenolpyruvate; Acetaldehyde; D-Ribose 5-phosphate; D-Ribose 1,5-bisphosphate; Methane; 3-Phosphonopyruvate; Phosphonoacetaldehyde; 2-Aminoethylphosphonate; L-Phosphinothricin; 2-Amino-3-phosphonopropanoate; CMP-2-aminoethylphosphonate; CMP-N-trimethyl-2-aminoethylphosphonate; Diacylglyceryl-2-aminoethylphosphonate; Diacylglyceryl-N-trimethyl-2-aminoethylphosphonate; Lipophosphonoglycan; (2-Amino-1-hydroxyethyl)phosphonate; N-Monomethyl-2-aminoethylphosphonate; N-Dimethyl-2-aminoethylphosphonate; Ceramide 2-aminoethylphosphonate; Phosphonoacetate; Ciliatocholate; 1-Carboxyvinyl carboxyphosphonate; 3-(Hydrohydroxyphosphoryl)pyruvate; 2-Hydroxyethylphosphonate; Hydroxymethylphosphonate; Phosphonoformate; Bialaphos; N-Trimethyl-2-aminoethylphosphonate; Rhizocticin B; 2-Oxo-4-phosphonobutanoate; FR 900098; Formylphosphonate; Rhizocticin A; Phosphonoformyl-CMP; 2-Phosphinomethylmalate; Deamino-alpha-keto-demethylphosphinothricin; N-Acetyldemethylphosphinothricin; N-Acetyldemethylphosphinothricin tripeptide; N-Acetylbialaphos; N-Acetylphosphinothricin; Rhizocticin C; Rhizocticin D; Demethylphosphinothricin; Methylphosphonate; alpha-D-Ribose 1-methylphosphonate 5-triphosphate; alpha-D-Ribose 1-methylphosphonate 5-phosphate; alpha-D-Ribose 1,2-cyclic phosphate 5-phosphate; D-Ribose 2,5-bisphosphate; 3-Phosphinomethylmalate; 2-Acetamidoethylphosphonate; N-Ethylacetamide; (R)-2-(Phosphonomethyl)malate

The pathway described above: Phosphonate and phosphinate metabolism - Klebsiella pneumoniae subsp. pneumoniae KPNIH24
KEGG pathway kph00440
Class: Metabolism > Metabolism of other amino acids

Natural products containing carbon-phosphorous bonds, so-called C-P compounds, are derivatives of phosphonate and phosphinate with substitution of alkyl group for hydrogen of phosphorus-hydrogen bonds. C-P compounds have been found in many organisms, but only protists and bacteria, mostly Actinobacteria, have biosynthetic capacity. A common reaction in the biosynthetic pathway is C-P bond forming reaction from phosphoenolpyruvate (PEP) to phosphonopyruvate (PnPy) catalyzed by PEP phosphomutase. 2-Aminoethylphosphonate (AEP) is the most abundant C-P compound in the natural world. AEP derivatives include phosphonoprotein, phosphonoglycan, and phosphonolipid. Other known C-P compounds are bioactive substances used in medicine (antibiotics) and agriculture (herbicide) such as fosfomycin, FR-33289, rhizocticin, and bialaphos.

[Related pathways]
* Glycolysis / Gluconeogenesis; Pentose phosphate pathway; Glycine, serine and threonine metabolism
